Amino sugar and nucleotide sugar metabolism in Homo sapiens
Subsystem of workspace (SysBioChalmers/LiverCellMetabolismSimulation), a genome-scale metabolic model of Homo sapiens. It holds 38 reactions and 30 genes.

reaction | equation | compartment | EC | gene rule | PMID
HMR_3986 | 2 chitin-component + H2O => chitobiose | compartment s | - | - | -
HMR_3988 | chitobiose + H2O => 2 N-acetylglucosamine | compartment l | 3.2.1.52 | HEXB or HEXD or HEXA | -
UDP-D-Glucuronate Carboxy-Lyase (UDP-D-Xylose-Forming) | UDP-glucuronate => CO2 + UDP-xylose | endoplasmic reticulum | 4.1.1.35 | UXS1 | -
HMR_4494 | ATP + glucosamine => ADP + glucosamine-6-phosphate | cytosol | 2.7.1.1 | GCK or HKDC1 or HK1 or HK2 or HK3 | -
HMR_4299 | glucosamine-6-phosphate + H2O => fructose-6-phosphate + NH3 | cytosol | 3.5.99.6 | GNPDA1 or GNPDA2 | -
HMR_4300 | fructose-6-phosphate + glutamine => glucosamine-6-phosphate + glutamate | cytosol | 2.6.1.16 | GFPT2 or GFPT1 | -
HMR_4628 | acetyl-CoA + glucosamine-6-phosphate => CoA + N-acetylglucosamine-6-phosphate | cytosol | 2.3.1.4 | GNPNAT1 | -
HMR_4629 | H2O + N-acetylglucosamine-6-phosphate => acetate + glucosamine-6-phosphate | cytosol | 3.5.1.25 | AMDHD2 | -
HMR_4631 | N-acetylglucosamine-6-phosphate => N-acetylglucosamine-1-phosphate | cytosol | 5.4.2.3 | PGM3 | -
HMR_4158 | N-acetylglucosamine-1-phosphate + UTP => PPi + UDP-N-acetylglucosamine | cytosol | 2.7.7.23 | UAP1 or UAP1L1 | -
HMR_4159 | UDP-N-acetyl-D-galactosamine <=> UDP-N-acetylglucosamine | cytosol | 5.1.3.7 | GALE | -
HMR_4526 | H2O + UDP-N-acetylglucosamine => N-acetyl-D-mannosamine + UDP | cytosol | 5.1.3.14 | GNE | -
HMR_4527 | N-acetyl-D-mannosamine <=> N-acetylglucosamine | cytosol | 5.1.3.8 | RENBP | -
HMR_4524 | ATP + N-acetylglucosamine => ADP + N-acetylglucosamine-6-phosphate | cytosol | 2.7.1.59 | NAGK | -
HMR_4528 | ATP + N-acetyl-D-mannosamine => ADP + N-acetylmannosamine-6-phosphate | cytosol | 2.7.1.60 | GNE | -
HMR_4529 | H2O + N-acetylmannosamine-6-phosphate + PEP => N-acetylneuraminate-9-phosphate + Pi | cytosol | 2.5.1.56, 2.5.1.57 | NANS | -
HMR_4530 | H2O + N-acetylneuraminate-9-phosphate => N-acetylneuraminate + Pi | cytosol | 3.1.3.29 | NANP | -
HMR_4531 | H+ + N-acetylneuraminate + NADH + O2 => H2O + NAD+ + neungc | cytosol | 1.14.18.2 | - | -
HMR_4532 | CMP-neuNGc + PPi <=> CTP + neungc | cytosol | 2.7.7.43 | CMAS | -
HMR_8377 | CTP + N-acetylneuraminate => CMP-N-acetylneuraminate + PPi | cytosol | 2.7.7.43 | CMAS | -
HMR_8373 | N-acetyl-D-mannosamine + pyruvate <=> N-acetylneuraminate | cytosol | - | - | -
HMR_4525 | H2O + UDP-N-acetylglucosamine => N-acetyl-D-mannosamine + UDP | endoplasmic reticulum | 5.1.3.14 | GNE | -
HMR_4533 | CMP-neuNGc + H2O + NAD+ => CMP-N-acetylneuraminate + H+ + NADH + O2 | cytosol | 1.14.18.2 | - | -
HMR_4534 | CMP-neuNGc + H2O + NADP+ => CMP-N-acetylneuraminate + H+ + NADPH + O2 | cytosol | 1.14.18.2 | - | -
HMR_4536 | CMP-N-acetylneuraminate + PPi <=> CTP + N-acetylneuraminate | nucleus | 2.7.7.43 | CMAS | -
HMR_7696 | dTTP + glucose-1-phosphate => dTDP-glucose + PPi | cytosol | - | - | -
HMR_7697 | dTDP-glucose => 4,6-dideoxy-4-oxo-dTDP-D-glucose + H2O | cytosol | 4.2.1.46 | TGDS | -
HMR_8674 | 4,6-dideoxy-4-oxo-dTDP-D-glucose => dTDP-4-dehydro-6-deoxy-L-mannose | cytosol | - | - | -
HMR_8675 | dTDP-4-dehydro-6-deoxy-L-mannose + H+ + NADPH => dTDP-6-deoxy-L-mannose + NADP+ | cytosol | - | - | -
HMR_7698 | dTDP-galactose <=> dTDP-glucose | cytosol | 5.1.3.2 | GALE | -
HMR_8366 | ATP + N-acetylgalactosamine => ADP + N-acetylgalactosamine-1-phosphate | cytosol | - | - | -
HMR_8368 | N-acetylgalactosamine-1-phosphate + UTP => PPi + UDP-N-acetyl-D-galactosamine | cytosol | - | - | -
HMR_8367 | ITP + N-acetylgalactosamine => IDP + N-acetylgalactosamine-1-phosphate | cytosol | - | - | -
HMR_8371 | H2O + mannose-6-phosphate + PEP => 3-deoxy-D-glycero-D-galacto-2-nonulosonic acid-9-phosphate + Pi | cytosol | - | NANS | -
HMR_8372 | 3-deoxy-D-glycero-D-galacto-2-nonulosonic acid-9-phosphate + H2O => 3-deoxy-D-glycero-D-galacto-2-nonulosonic acid + Pi | cytosol | - | - | -
HMR_8375 | chitin-component + H2O => N-acetylglucosamine | cytosol | 3.2.1.14 | MANSC1 or CHI3L1 or CHIT1 or CHIA | -
HMR_8376 | chitin-component + H2O => N-acetylglucosamine | compartment s | 3.2.1.14 | CHIA | -
HMR_8672 | UDP-glucuronate => CO2 + UDP-xylose | Golgi apparatus | 4.1.1.35 | UXS1 | -